EMBL GEMs Treponema medium ATCC 700293: Methylglyoxal Metabolism
Organism: Treponema medium ATCC 700293
3 reactions and 3 genes.
The model file names no subsystems; reactions are grouped by the subsystem or pathway that their identifiers have in BiGG, VMH, KEGG or MetaCyc, so a group may be only a fragment of its pathway.

- Dihydroxyacetone phosphate => Methylglyoxal + Phosphate in the cytosol. Methylglyoxal synthase (EC 4.2.3.3), spontaneous (no gene).
- Reduced glutathione + Methylglyoxal => (R)-S-Lactoylglutathione in the cytosol. Lactoylglutathione lyase (EC 4.4.1.5), encoded by WP_016523460.1.
- H2O + (R)-S-Lactoylglutathione => Reduced glutathione + H+ + D-Lactate in the cytosol. Hydroxyacylglutathione hydrolase (EC 3.1.2.6), encoded by WP_016522786.1 or WP_016523807.1.